Amino Sugar and Nucleotide Sugar Metabolism I (SMP0440215)

Organism: Neisseria meningitidis 053442
Category: Metabolite Pathway / Metabolic
Propagated by homology from SMP0000905

Description:
The synthesis of amino sugars and nucleotide sugars starts with the phosphorylation of N-Acetylmuramic acid (MurNac) through its transport from the periplasmic space to the cytoplasm. Once in the cytoplasm, MurNac and water undergo a reversible reaction through a N-acetylmuramic acid 6-phosphate etherase, producing a D-lactic acid and N-Acetyl-D-Glucosamine 6-phosphate. This latter compound can also be introduced into the cytoplasm through a phosphorylating PTS permase in the inner membrane that allows for the transport of N-Acetyl-D-glucosamine from the periplasmic space. N-Acetyl-D-Glucosamine 6-phosphate can also be obtained from chitin dependent reactions. Chitin is hydrated through a bifunctional chitinase to produce chitobiose. This in turn gets hydrated by a beta-hexosaminidase to produce N-acetyl-D-glucosamine. The latter undergoes an atp dependent phosphorylation leading to the production of N-Acetyl-D-Glucosamine 6-phosphate. N-Acetyl-D-Glucosamine 6-phosphate is then be deacetylated in order to produce Glucosamine 6-phosphate through a N-acetylglucosamine-6-phosphate deacetylase. This compound can either be isomerized or deaminated into Beta-D-fructofuranose 6-phosphate through a glucosamine-fructose-6-phosphate aminotransferase and a glucosamine-6-phosphate deaminase respectively. Glucosamine 6-phosphate undergoes a reversible reaction to glucosamine 1 phosphate through a phosphoglucosamine mutase. This compound is then acetylated through a bifunctional protein glmU to produce a N-Acetyl glucosamine 1-phosphate. N-Acetyl glucosamine 1-phosphate enters the nucleotide sugar synthesis by reacting with UTP and hydrogen ion through a bifunctional protein glmU releasing pyrophosphate and a Uridine diphosphate-N-acetylglucosamine.This compound can either be isomerized into a UDP-N-acetyl-D-mannosamine or undergo a reaction with phosphoenolpyruvic acid through UDP-N-acetylglucosamine 1-carboxyvinyltransferase releasing a phosphate and a UDP-N-Acetyl-alpha-D-glucosamine-enolpyruvate. UDP-N-acetyl-D-mannosamine undergoes a NAD dependent dehydrogenation through a UDP-N-acetyl-D-mannosamine dehydrogenase, releasing NADH, a hydrogen ion and a UDP-N-Acetyl-alpha-D-mannosaminuronate, This compound is then used in the production of enterobacterial common antigens. UDP-N-Acetyl-alpha-D-glucosamine-enolpyruvate is reduced through a NADPH dependent UDP-N-acetylenolpyruvoylglucosamine reductase, releasing a NADP and a UDP-N-acetyl-alpha-D-muramate. The latter is also involved in the D-glutamine and D-glutamate metabolism.